Pentose phosphate pathway in an organism or community that the file does not name
Subsystem of CL_bin_17_pep (JianfengLiu1/Biohydrogen_GEMs_iMeta), a genome-scale metabolic model of an organism or community that the file does not name. It holds 14 reactions and 14 genes.
The model file names no subsystems; reactions are grouped by the subsystem or pathway that their identifiers have in BiGG, VMH, KEGG or MetaCyc, so a group may be only a fragment of its pathway.

reaction | equation | compartment | EC | gene rule | PMID
G6PDH2r: Glucose 6-phosphate dehydrogenase | D-Glucose 6-phosphate + NADP+ ⇌ 6-phospho-D-glucono-1,5-lactone + H+ + NADPH | cytosol | 1.1.1.363, 1.1.1.49 | - | -
PGL: 6-phosphogluconolactonase | 6-phospho-D-glucono-1,5-lactone + H2O → 6-Phospho-D-gluconate + H+ | cytosol | 3.1.1.31 | CL_bin_17_GM000110 | -
EDD: 6-phosphogluconate dehydratase | 6-Phospho-D-gluconate → 2-Dehydro-3-deoxy-D-gluconate 6-phosphate + H2O | cytosol | 4.2.1.12 | CL_bin_17_GM000845 | -
EDA: 2-dehydro-3-deoxy-phosphogluconate aldolase | 2-Dehydro-3-deoxy-D-gluconate 6-phosphate → Glyceraldehyde 3-phosphate + Pyruvate | cytosol | 4.1.2.14, 4.1.2.55 | - | -
TKT1: Transketolase | Alpha-D-Ribose 5-phosphate + D-Xylulose 5-phosphate ⇌ Glyceraldehyde 3-phosphate + Sedoheptulose 7-phosphate | cytosol | 2.2.1.1 | CL_bin_17_GM000537 or CL_bin_17_GM000659 or CL_bin_17_GM000660 or (CL_bin_17_GM000537 and CL_bin_17_GM000538) or (CL_bin_17_GM000659 and CL_bin_17_GM000660) | -
TKT2: Transketolase | D-Erythrose 4-phosphate + D-Xylulose 5-phosphate ⇌ D-Fructose 6-phosphate + Glyceraldehyde 3-phosphate | cytosol | 2.2.1.1 | CL_bin_17_GM000537 or CL_bin_17_GM000659 or CL_bin_17_GM000660 or (CL_bin_17_GM000537 and CL_bin_17_GM000538) or (CL_bin_17_GM000659 and CL_bin_17_GM000660) | -
PFK_3: Phosphofructokinase (s7p) | ATP + Sedoheptulose 7-phosphate → ADP + H+ + Sedoheptulose 1,7-bisphosphate | cytosol | 2.7.1.11 | CL_bin_17_GM001065 | -
FBA3: Sedoheptulose 1,7-bisphosphate D-glyceraldehyde-3-phosphate-lyase | Sedoheptulose 1,7-bisphosphate ⇌ Dihydroxyacetone phosphate + D-Erythrose 4-phosphate | cytosol | 4.1.2.13 | CL_bin_17_GM000516 | -
SBP: Sedoheptulose-bisphosphatase | H2O + Sedoheptulose 1,7-bisphosphate → Phosphate + Sedoheptulose 7-phosphate | cytosol | 3.1.3.11, 3.1.3.37 | CL_bin_17_GM000204 | -
GND: Phosphogluconate dehydrogenase | 6-Phospho-D-gluconate + NADP+ → CO2 + NADPH + D-Ribulose 5-phosphate | cytosol | 1.1.1.351, 1.1.1.44 | CL_bin_17_GM000355 | -
RPE: Ribulose 5-phosphate 3-epimerase | D-Ribulose 5-phosphate ⇌ D-Xylulose 5-phosphate | cytosol | 5.1.3.1 | CL_bin_17_GM000726 | -
RPI: Ribose-5-phosphate isomerase | Alpha-D-Ribose 5-phosphate ⇌ D-Ribulose 5-phosphate | cytosol | 5.3.1.6 | CL_bin_17_GM000418 | -
G6PI: Glucose 6 phosphate isomerase | D-Glucose 6-phosphate ⇌ Beta D glucose 6 phosphate | cytosol | 5.1.3.15, 5.3.1.9 | CL_bin_17_GM000598 | -
PPM2_2 | 2-deoxy-alpha-D-ribose 1-phosphate → 2-Deoxy-D-ribose 5-phosphate + 2 H+ | cytosol | - | CL_bin_17_GM000858 | -